KBase model GCF_000196135.1: Inorganic Ion Transport and Metabolism
Organism: Wolinella succinogenes DSM 1740
6 reactions and 13 genes.
The model file names no subsystems; reactions are grouped by the subsystem or pathway that their identifiers have in BiGG, VMH, KEGG or MetaCyc, so a group may be only a fragment of its pathway.

- H2O [cytosol] + ATP [cytosol] + Cd2+ [cytosol] -> ADP [cytosol] + Phosphate [cytosol] + H+ [cytosol] + Cd2+ [extracellular space]. Cadmium-translocating P-type ATPase (EC 3.6.3.3, 3.6.3.46, 3.A.3.-.-), encoded by WS_RS07420 and WS_RS02075.
- H2O [cytosol] + ATP [cytosol] + Fe2+ [extracellular space] -> ADP [cytosol] + Phosphate [cytosol] + H+ [cytosol] + Fe2+ [cytosol]. iron (II) transport via ABC system, encoded by WS_RS04585 and WS_RS06730.
- H2O [cytosol] + ATP [cytosol] + Phosphate [extracellular space] <-> ADP [cytosol] + 2 Phosphate [cytosol] + H+ [cytosol]. phosphate-transporting ATPase (EC 3.6.3.27, 3.A.1.7.-, 7.3.2.1), encoded by WS_RS04530 and WS_RS04550 and WS_RS04535 and WS_RS03665 and WS_RS04540 and WS_RS04545.
- H2O [cytosol] + ATP [cytosol] + Zn2+ [extracellular space] -> ADP [cytosol] + Phosphate [cytosol] + Zn2+ [cytosol] + H+ [cytosol]. zinc transport via ABC system (EC 3.A.1.15.-, 7.2.2.s), encoded by WS_RS06295 and WS_RS05030 and WS_RS06300.
- H2O [cytosol] + ATP [cytosol] + fe3 [extracellular space] -> ADP [cytosol] + Phosphate [cytosol] + H+ [cytosol] + fe3 [cytosol]. ATP phosphohydrolase (ferric-ion-transporting) (EC 3.6.3.30, 7.2.2.e), no gene assigned.
- H2O [cytosol] + ATP [cytosol] + Hg2+ [cytosol] -> ADP [cytosol] + Phosphate [cytosol] + H+ [cytosol] + Hg2+ [extracellular space]. Mercury (Hg+2) ABC transporter, encoded by WS_RS07420 and WS_RS02075.